One subsystem of Path2Models BMID000000142151, a genome-scale metabolic model of Treponema pallidum subsp. pallidum (strain Chicago): 13 reactions and 9 genes.
The model assigns no subsystems; reactions are grouped by the KEGG pathway of their KEGG reaction, so a group may be only a fragment of its pathway. Arrows are two-way because the pipeline did not curate directions.

reaction | equation | compartment | EC | gene rule | PMID
UDP-N-acetylmuramoyl-L-alanyl-D-glutamyl-meso-2,6-diaminoheptanedioate:D-alanyl-D-alanine ligase(ADP-forming) | H(+) + UDP-N-acetylmuramoyl-L-alanyl-D-glutamyl-6-carboxy-L-lysyl-D-alanyl-D-alanine + ADP + phosphate <=> UDP-N-acetylmuramoyl-L-alanyl-D-gamma-glutamyl-meso-2,6-diaminoheptanedioate(4-) + ATP + D-alanyl-D-alanine | intracellular | 6.3.2.10, 6.3.2.15 | TPChic_0386 | -
D-alanine:D-alanine ligase (ADP-forming) | H(+) + D-alanyl-D-alanine + ADP + phosphate <=> 2 D-alanine zwitterion + ATP | intracellular | 6.3.2.4 | TPChic_0670 | -
UDP-N-acetylmuramoyl-L-alanyl-D-glutamyl-L-lysine:alanyl-D-alanine ligase (ADP-forming) | H(+) + ADP + UDP-N-acetyl-alpha-D-muramoyl-L-alanyl-gamma-D-glutamyl-L-lysyl-D-alanyl-D-alanine + phosphate <=> ATP + D-alanyl-D-alanine + UDP-N-acetylmuramoyl-L-alanyl-D-gamma-glutamyl-L-lysine(3-) | intracellular | 6.3.2.10 | TPChic_0386 | -
UDP-N-acetylmuramoyl-L-alanyl-D-glutamate:(L)-meso-2,6-diaminoheptanedioate gamma-ligase (ADP-forming) | H(+) + UDP-N-acetylmuramoyl-L-alanyl-D-gamma-glutamyl-meso-2,6-diaminoheptanedioate(4-) + ADP + phosphate <=> ATP + meso-2,6-diaminopimelic acid dizwitterion + UDP-N-acetylmuramoyl-L-alanyl-D-glutamate(4-) | intracellular | 6.3.2.13 | TPChic_0933 | -
UDP-N-acetylmuramoyl-L-alanine:D-glutamate ligase(ADP-forming) | H(+) + ADP + phosphate + UDP-N-acetylmuramoyl-L-alanyl-D-glutamate(4-) <=> UDP-N-acetylmuramoyl-L-alaninate(3-) + ATP + D-glutamate | intracellular | 6.3.2.9 | TPChic_0903 | -
UDP-N-acetylmuramate:L-alanine ligase (ADP-forming) | H(+) + UDP-N-acetylmuramoyl-L-alaninate(3-) + ADP + phosphate <=> ATP + L-alanine zwitterion + UDP-N-acetyl-alpha-D-muramate | intracellular | 6.3.2.8 | TPChic_0341 | -
UDP-N-acetylmuramate:NADP+ oxidoreductase | H(+) + NADH(2-) + UDP-N-acetyl-3-O-(1-carboxylatovinyl)-alpha-D-glucosamine <=> UDP-N-acetyl-alpha-D-muramate + NAD(+) | intracellular | 1.1.1.158 | TPChic_0090 | -
UDP-N-acetylmuramate:NADP+ oxidoreductase | H(+) + UDP-N-acetyl-3-O-(1-carboxylatovinyl)-alpha-D-glucosamine + NADPH <=> NADP(+) + UDP-N-acetyl-alpha-D-muramate | intracellular | 1.1.1.158 | TPChic_0090 | -
UDP-N-acetyl-D-glucosamine:N-acetyl-alpha-D-muramyl(oyl-L-Ala-gamma-D-Glu-L-Lys-D-Ala-D-Ala)-diphosphoundecaprenol 4-beta-N-acetylglucosaminlytransferase | H(+) + undecaprenyldiphosphonato-N-acetyl-(N-acetylglucosaminyl)muramoyl-L-alanyl-gamma-D-glutamyl-L-lysyl-D-alanyl-D-alanine + UDP <=> undecaprenyldiphosphonato-N-acetylmuramoyl-L-alanyl-D-gamma-glutamyl-L-lysyl-D-alanyl-D-alanine + UDP-N-acetyl-alpha-D-glucosamine(2-) | intracellular | 2.4.1.227 | TPChic_0523 | -
UDPMurAc(oyl-L-Ala-D-gamma-Glu-L-Lys-D-Ala-D-Ala):undecaprenyl-phosphate phospho-N-acetylmuramoyl-pentapeptide-transferase | undecaprenyldiphosphonato-N-acetylmuramoyl-L-alanyl-D-gamma-glutamyl-L-lysyl-D-alanyl-D-alanine + UMP(2-) <=> UDP-N-acetyl-alpha-D-muramoyl-L-alanyl-gamma-D-glutamyl-L-lysyl-D-alanyl-D-alanine + ditrans,octacis-undecaprenyl phosphate | intracellular | 2.7.8.13 | TPChic_0345 | -
UDP-N-acetylmuramoyl-L-alanyl-gamma-D-glutamyl-meso-2,6-diaminopimeloyl-D-alanyl-D-alanine:undecaprenyl-phosphate phospho-N-acetylmuramoyl-pentapeptide-transferase | UDP-N-acetylmuramoyl-L-alanyl-D-glutamyl-6-carboxy-L-lysyl-D-alanyl-D-alanine + ditrans,octacis-undecaprenyl phosphate <=> N-acetylmuramoyl-L-alanyl-D-glutamyl-meso-2,6-diaminopimelyl-D-alanyl-D-alanine-diphosphoundecaprenol + UMP(2-) | intracellular | 2.7.8.13 | TPChic_0345 | -
UDP-N-acetyl-D-glucosamine:undecaprenyl-diphospho-N-acetylmuramoyl-L-alanyl-gamma-D-glutamyl-meso-2,6-diaminopimeloyl-D-alanyl-D-alanine 4-beta-N-acetylglucosaminlytransferase | H(+) + N-acetylmuramoyl-L-alanyl-D-glutamyl-meso-2,6-diaminopimelyl-D-alanyl-D-alanine-diphosphoundecaprenyl-N-acetylglucosamine + UDP <=> N-acetylmuramoyl-L-alanyl-D-glutamyl-meso-2,6-diaminopimelyl-D-alanyl-D-alanine-diphosphoundecaprenol + UDP-N-acetyl-alpha-D-glucosamine(2-) | intracellular | 2.4.1.227 | TPChic_0523 | -
Phosphoenolpyruvate:UDP-N-acetyl-D-glucosamine 1-carboxyvinyl-transferase | UDP-N-acetyl-alpha-D-glucosamine(2-) + phosphoenolpyruvate <=> UDP-N-acetyl-3-O-(1-carboxylatovinyl)-alpha-D-glucosamine + phosphate | intracellular | 2.5.1.7 | TPChic_0029 | -

Subsystem: Peptidoglycan biosynthesis